One subsystem of AGORA2 Mycobacterium abscessus M24, a genome-scale metabolic model of Mycobacterium abscessus M24, version 2.01: 5 reactions and 13 genes.
Reactions are grouped by the subsystem they have in other AGORA2 strains.

1. Aminobutyraldehyde Dehydrogenase, EC 1.2.1.-, 1.2.1.19, 1.2.1.3
   4-Aminobutanal + Water + Nicotinamide adenine dinucleotide => 4-Aminobutanoate + 2 proton + Nicotinamide adenine dinucleotide - reduced  (cytoplasm)
   Genes: UUG_RS16485 or UUG_RS26200 or UUG_RS25625 or UUG_RS24055 or UUG_RS05685 or UUG_RS04490 or UUG_RS05060 or UUG_RS06815 or UUG_RS17095 or UUG_RS04460 or UUG_RS24390
   Rhea 19108; KEGG R02549; MetaNetX MNXR95191

2. 4-Aminobutyraldehyde:nad[c]+ oxidoreductase, EC 1.2.1.3
   4-Aminobutanal + Water + Nicotinamide adenine dinucleotide phosphate <=> 4-Aminobutanoate + 2 proton + Nicotinamide adenine dinucleotide phosphate - reduced  (cytoplasm)
   Genes: UUG_RS05685 or UUG_RS04490 or UUG_RS17095 or UUG_RS05060 or UUG_RS06815 or UUG_RS16485 or UUG_RS25625 or UUG_RS24055 or UUG_RS26200
   MetaNetX MNXR14923

3. Aspartate 1-Decarboxylase, EC 4.1.1.11, 4.1.1.15
   L-aspartate + proton => beta-alanine + Carbon dioxide  (cytoplasm)
   Genes: 1162284.3.4863.peg
   Rhea 19500; KEGG R00489; MetaNetX MNXR96077

4. B-alanine-pyruvate aminotransferase, EC 2.6.1.18
   beta-alanine + Pyruvate <=> L-alanine + 3-oxopropanoate  (cytoplasm)
   Genes: UUG_RS20755
   MetaNetX MNXR738

5. Beta-Aminopropion Aldehyde:NAD+ Oxidoreductase
   beta-Aminopropion aldehyde + Water + Nicotinamide adenine dinucleotide => beta-alanine + 2 proton + Nicotinamide adenine dinucleotide - reduced  (cytoplasm)
   Genes: UUG_RS17095 or UUG_RS05060 or UUG_RS06815 or UUG_RS05685 or UUG_RS04490 or UUG_RS25625 or UUG_RS24055 or UUG_RS26200 or UUG_RS16485
   MetaNetX MNXR95891

Subsystem: Beta-alanine metabolism